Galactose metabolism in Shewanella violacea (strain JCM 10179 / CIP 106290 / LMG 19151 / DSS12)
Subsystem of Path2Models BMID000000140557, a genome-scale metabolic model of Shewanella violacea (strain JCM 10179 / CIP 106290 / LMG 19151 / DSS12). It holds 10 reactions and 15 genes.
The model assigns no subsystems; reactions are grouped by the KEGG pathway of their KEGG reaction, so a group may be only a fragment of its pathway. Arrows are two-way because the pipeline did not curate directions.

reaction | equation | compartment | EC | gene rule | PMID
MNXR34277_i: alpha-D-Glucose 1-phosphate 1,6-phosphomutase | alpha-D-glucose 6-phosphate(2-) <=> alpha-D-glucose 1-phosphate(2-) | intracellular | 5.4.2.10, 5.4.2.2, 5.4.2.5, 5.4.2.6, 5.4.2.8 | SVI_2038 or MetaCyc_GCRO_2107_MONOMER or MetaCyc_GCRO_3143_MONOMER | -
MNXR37123_i: UTP:alpha-D-glucose-1-phosphate uridylyltransferase | H(+) + diphosphate(3-) + UDP-D-glucose(2-) <=> H(+) + UTP (3-) + alpha-D-glucose 1-phosphate(2-) | intracellular | 2.7.7.9 | SVI_1497 or SVI_1531 or MetaCyc_GCRO_1529_MONOMER or MetaCyc_GCRO_1563_MONOMER | -
MNXR56013_i: UDP-glucose:alpha-D-galactose-1-phosphate uridylyltransferase | alpha-D-galactose 1-phosphate(2-) + UDP-D-glucose(2-) <=> alpha-D-glucose 1-phosphate(2-) + UDP-alpha-D-galactose | intracellular | 2.7.7.12 | SVI_1984 or MetaCyc_GCRO_2053_MONOMER | -
MNXR55998_i: UDP-glucose 4-epimerase | UDP-D-glucose(2-) <=> UDP-alpha-D-galactose | intracellular | 5.1.3.2 | SVI_1530 or MetaCyc_GCRO_1522_MONOMER or MetaCyc_GCRO_1562_MONOMER | -
MNXR55540_i: UTP:alpha-D-galactose-1-phosphate uridylyltransferase | H(+) + diphosphate(3-) + UDP-alpha-D-galactose <=> H(+) + UTP (3-) + alpha-D-galactose 1-phosphate(2-) | intracellular | 2.7.7.10 | SVI_1984 or MetaCyc_GCRO_2053_MONOMER | -
MNXR32659_i: ATP:D-galactose 1-phosphotransferase | H(+) + alpha-D-galactose 1-phosphate(2-) + ADP <=> ATP + D-galactopyranose | intracellular | 2.7.1.6 | SVI_3713 | -
MNXR35625_i: Lactose galactohydrolase | H2O + lactose <=> D-galactopyranose + alpha-D-glucose | intracellular | 3.2.1.108, 3.2.1.23 | SVI_3710 | -
MNXR59222_i: Galactan galactohydrolase | H2O + galactan <=> galactan + D-galactopyranose | intracellular | 3.2.1.23 | SVI_3710 | -
MNXR55999_i: UDP-D-galactopyranose furanomutase | UDP-alpha-D-galactose <=> UDP-alpha-D-galactofuranose | intracellular | 5.4.99.9 | - | -
MNXR59797_i: N-acetyl-D-galactosamine 6-phosphate amidohydrolase | H2O + N-acetyl-D-galactosamine 6-phosphate <=> acetate + D-galactosamine 6-phosphate | intracellular | 3.5.1.25 | MetaCyc_GCRO_1051_MONOMER | -